Iron uptake and metabolism in an organism or community that the file does not name
Subsystem of SRR9206459.asm1 (Gibbons-Lab/2021_microbiome_course_data), a genome-scale metabolic model of an organism or community that the file does not name. It holds 6 reactions and 4 genes.
The model file names no subsystems; reactions are grouped by the subsystem or pathway that their identifiers have in BiGG, VMH, KEGG or MetaCyc, so a group may be only a fragment of its pathway.

1. Iron transport from ferric dicitrate via ABC system  periplasm (FE3DCIT2abcpp)
   ATP [cytosol] + Fe(III)dicitrate [periplasm] + H2O [cytosol] -> ADP [cytosol] + Fe(III)dicitrate [cytosol] + H+ [cytosol] + Phosphate [cytosol]
   Genes: k141_50_194 or (k141_48_259 and k141_48_260)

2. Ferric dicitrate chelation (FE3DCITCH)
   2 Citrate + Iron (Fe3+) <-> Fe(III)dicitrate  (cytosol)
   Genes: none (spontaneous)

3. Ferrypioverdine  Pputida specific  Ton dependent transport (FE3PYOVD2tonex)
   Ferrypyoverdine P putida KT2440 specific [extracellular space] + H+ [periplasm] -> Ferrypyoverdine P putida KT2440 specific [periplasm] + H+ [cytosol]

4. Ferrypyoverdine  dissociation reduction  Pputida specific (FE3PYOVDDR2)
   2 Ferrypyoverdine P putida KT2440 specific + Reduced pyrroloquinoline-quinone <-> 2 Fe2+ + 2 H+ + Pyrroloquinoline-quinone + 2 Pyoverdine P putida specific  (periplasm)

5. Pyoverdine export system (PYOVD2tex)
   ATP [cytosol] + H2O [cytosol] + Pyoverdine P putida specific [periplasm] -> ADP [cytosol] + H+ [cytosol] + Phosphate [cytosol] + Pyoverdine P putida specific [extracellular space]
   Genes: k141_50_9

6. Ferripyoverdine complex formation  P putida KT2440 specific (FE3PYOVDL2)
   Iron (Fe3+) + Pyoverdine P putida specific <-> Ferrypyoverdine P putida KT2440 specific  (extracellular space)
   Genes: none (spontaneous)